KBase model GCF_001308145.2: Reactions with no subsystem (part 2 of 2)
Organism: Weissella cibaria
229 reactions and 182 genes.

reaction | equation | compartment | EC | gene rule | PMID
12-methyl-3-oxo-tetra-decanoyl-ACP:NADP+ oxidoreductase | NADPH + H+ + 12-methyl-3-oxo-tetra-decanoyl-ACP <=> NADP + 12-methyl-3-hydroxy-tetra-decanoyl-ACP | cytosol | 1.1.1.0 | AO080_RS10995 and AO080_RS08475 and AO080_RS10005 | -
12-methyl-3-hydroxy-tetra-decanoyl-ACP hydro-lyase | 12-methyl-3-hydroxy-tetra-decanoyl-ACP => H2O + 12-methyl-trans-tetra-dec-2-enoyl-ACP | cytosol | 4.2.1.0 | - | -
12-methyl-trans-tetra-dec-2-enoyl-ACP:NADP+ oxidoreductase (A-specific) | NADPH + H+ + 12-methyl-trans-tetra-dec-2-enoyl-ACP => NADP + 12-methyl-tetra-decanoyl-ACP | cytosol | 1.3.1.0 | AO080_RS11860 | -
12-methyl-tetra-decanoyl-ACP:malonyl-[acyl-carrier-protein] C-acyltransferase (decarboxylating) | Malonyl-acyl-carrierprotein- + 12-methyl-tetra-decanoyl-ACP => CO2 + ACP + 14-methyl-3-oxo-hexa-decanoyl-ACP | cytosol | 2.3.1.0 | AO080_RS10025 and AO080_RS10585 and AO080_RS10000 | -
14-methyl-3-oxo-hexa-decanoyl-ACP:NADP+ oxidoreductase | NADPH + H+ + 14-methyl-3-oxo-hexa-decanoyl-ACP <=> NADP + 14-methyl-3-hydroxy-hexa-decanoyl-ACP | cytosol | 1.1.1.0 | AO080_RS10995 and AO080_RS08475 and AO080_RS10005 | -
14-methyl-3-hydroxy-hexa-decanoyl-ACP hydro-lyase | 14-methyl-3-hydroxy-hexa-decanoyl-ACP => H2O + 14-methyl-trans-hexa-dec-2-enoyl-ACP | cytosol | 4.2.1.0 | - | -
14-methyl-trans-hexa-dec-2-enoyl-ACP:NADP+ oxidoreductase (A-specific) | NADPH + H+ + 14-methyl-trans-hexa-dec-2-enoyl-ACP => NADP + 14-methyl-hexa-decanoyl-ACP | cytosol | 1.3.1.0 | AO080_RS11860 | -
(S,S)-Butane-2,3-diol:NAD+ oxidoreductase | NAD + (S,S)-2,3-Butanediol <=> NADH + H+ + (S)-Acetoin | cytosol | - | AO080_RS01200 | -
DNA replication | => DNA replication | cytosol | - | AO080_RS10600 and AO080_RS11615 and AO080_RS08735 and AO080_RS05905 and AO080_RS03640 and AO080_RS01940 and AO080_RS07025 and AO080_RS05810 and AO080_RS01945 and AO080_RS07115 and AO080_RS08240 and AO080_RS05130 and AO080_RS03605 and AO080_RS01920 and AO080_RS08090 and AO080_RS08780 and AO080_RS07830 and AO080_RS08730 and AO080_RS08675 and AO080_RS08235 and AO080_RS00730 and AO080_RS07995 and AO080_RS07120 and AO080_RS01925 | -
aminopeptidase | H2O + gly-asp-L <=> Glycine + L-Aspartate | cytosol | 3.4.13.18 | (AO080_RS09115 and AO080_RS00940) or AO080_RS04610 | -
Gly-Phe aminopeptidase | H2O + Gly-Phe <=> Glycine + L-Phenylalanine | cytosol | 3.4.11.2 | (AO080_RS09115 and AO080_RS00940) or AO080_RS04610 | -
aminopeptidase | H2O + L-alanylglycine <=> Glycine + L-Alanine | cytosol | 3.4.13.18 | (AO080_RS09115 and AO080_RS00940) or AO080_RS04610 | -
Gly-Try aminopeptidase | H2O + Gly-Tyr <=> Glycine + L-Tyrosine | cytosol | 3.4.11.2 | (AO080_RS09115 and AO080_RS00940) or AO080_RS04610 | -
aminopeptidase | H2O + Gly-Gln <=> Glycine + L-Glutamine | cytosol | 3.4.13.18 | (AO080_RS09115 and AO080_RS00940) or AO080_RS04610 | -
Gly-Cys aminopeptidase | H2O + Gly-Cys <=> Glycine + L-Cysteine | cytosol | 3.4.11.2 | (AO080_RS09115 and AO080_RS00940) or AO080_RS04610 | -
methionyl aminopeptidase | H2O + gly-glu-L <=> L-Glutamate + Glycine | cytosol | - | (AO080_RS09115 and AO080_RS00940) or AO080_RS04610 | -
10-Formyltetrahydrofolate:L-glutamate ligase (ADP-forming) | ATP + L-Glutamate + 10-Formyltetrahydrofolate => ADP + Phosphate + H+ + 10-Formyl-THF-L-glutamate | cytosol | 6.3.2.12, 6.3.2.17 | AO080_RS04915 and AO080_RS11145 and AO080_RS09600 | -
methionyl aminopeptidase | H2O + ala-L-glu-L <=> L-Glutamate + L-Alanine | cytosol | - | (AO080_RS09115 and AO080_RS00940) or AO080_RS04610 | -
4-Hydroxy-L-glutamate:2-oxoglutarate aminotransferase | 2-Oxoglutarate + 4-Hydroxy-L-glutamate <=> L-Glutamate + 4-Hydroxy-2-oxoglutarate | cytosol | 2.6.1.23 | AO080_RS07255 and AO080_RS09805 and AO080_RS01320 | -
methionyl aminopeptidase | H2O + ala-L-Thr-L <=> L-Alanine + L-Threonine | cytosol | - | (AO080_RS09115 and AO080_RS00940) or AO080_RS04610 | -
aminopeptidase | H2O + Ala-Gln <=> L-Alanine + L-Glutamine | cytosol | 3.4.13.18 | (AO080_RS09115 and AO080_RS00940) or AO080_RS04610 | -
aminopeptidase | H2O + ala-L-asp-L <=> L-Alanine + L-Aspartate | cytosol | 3.4.13.18 | (AO080_RS09115 and AO080_RS00940) or AO080_RS04610 | -
aminopeptidase | H2O + Ala-His <=> L-Alanine + L-Histidine | cytosol | 3.4.13.18 | (AO080_RS09115 and AO080_RS00940) or AO080_RS04610 | -
methionyl aminopeptidase | H2O + H+ + met-L-ala-L <=> L-Alanine + L-Methionine | cytosol | - | (AO080_RS09115 and AO080_RS00940) or AO080_RS04610 | -
aminopeptidase | H2O + Gly-Met <=> Glycine + L-Methionine | cytosol | 3.4.13.18 | (AO080_RS09115 and AO080_RS00940) or AO080_RS04610 | -
Gly-Leu aminopeptidase | H2O + Gly-Leu <=> Glycine + L-Leucine | cytosol | 3.4.11.2 | (AO080_RS09115 and AO080_RS00940) or AO080_RS04610 | -
methionyl aminopeptidase | H2O + gly-asn-L <=> Glycine + L-Asparagine | cytosol | - | (AO080_RS09115 and AO080_RS00940) or AO080_RS04610 | -
para-aminobenzoate synthetase component II | L-Glutamine + Chorismate => Pyruvate + L-Glutamate + H+ + ABEE | cytosol | - | - | -
2-Acetolactate pyruvate-lyase (carboxylating) | TPP + ALCTT <=> Pyruvate + 2-Hydroxyethyl-ThPP | cytosol | 2.2.1.6 | AO080_RS04340 | -
Cystathionine L-homocysteine-lyase (deaminating) | H2O + Cystathionine <=> NH3 + Pyruvate + Homocysteine | cytosol | 4.4.1.8 | AO080_RS03920 | -
methyisocitrate lyase, mitochondrial | Pyruvate + Succinate => 2-Methylcitrate | cytosol | 4.1.3.30 | - | -
(S)-2-Aceto-2-hydroxybutanoate pyruvate-lyase (carboxylating) | 2-Oxobutyrate + 2-Hydroxyethyl-ThPP => TPP + 2-Aceto-2-hydroxybutanoate | cytosol | 2.2.1.6 | - | -
isopentadecanoyl-lipoteichoic acid synthesis (n=24), linked, glucose substituted | 24 UDP-glucose + Isopentadecanoyllipoteichoic acid (n=24), linked, unsubstituted <=> 24 UDP + Isopentadecanoyllipoteichoic acid (n=24), linked, glucose substituted | cytosol | 2.4.1.52 | AO080_RS04920 and AO080_RS01170 and AO080_RS01165 | -
myristoyl-lipoteichoic acid synthesis (n=24), unlinked, D-alanine substituted | 24 ATP + 24 D-Alanine + Myristoyllipoteichoic acid (n=24), linked, unsubstituted => 24 PPi + 24 AMP + 50 H+ + Myristoyllipoteichoic acid (n=24), linked, D-alanine substituted | cytosol | - | AO080_RS00590 | -
14-methyl-trans-pentadec-2-enoyl-ACP:NADP+ oxidoreductase (A-specific) | NADPH + H+ + 14-methyl-trans-pentadec-2-enoyl-ACP => NADP + 14-methyl-pentadecanoyl-ACP | cytosol | 1.3.1.0 | AO080_RS11860 | -
10-methyl-trans-undec-2-enoyl-ACP:NADP+ oxidoreductase (A-specific) | NADPH + H+ + 10-methyl-trans-undec-2-enoyl-ACP => NADP + 10-methyl-undecanoyl-ACP | cytosol | 1.3.1.0 | AO080_RS11860 | -
10-methyl-undecanoyl-ACP:malonyl-[acyl-carrier-protein] C-acyltransferase (decarboxylating) | Malonyl-acyl-carrierprotein- + 10-methyl-undecanoyl-ACP => CO2 + ACP + 12-methyl-3-oxo-tridecanoyl-ACP | cytosol | 2.3.1.0 | AO080_RS10025 and AO080_RS10585 and AO080_RS10000 | -
12-methyl-3-oxo-tridecanoyl-ACP:NADP+ oxidoreductase | NADPH + H+ + 12-methyl-3-oxo-tridecanoyl-ACP <=> NADP + 12-methyl-3-hydroxy-tridecanoyl-ACP | cytosol | 1.1.1.0 | AO080_RS10995 and AO080_RS08475 and AO080_RS10005 | -
2-Acetolactate carboxy-lyase | H+ + ALCTT => CO2 + ACTN | cytosol | 4.1.1.5 | AO080_RS07125 and AO080_RS04345 | -
NAD kinase (dTTP) | NAD + TTP <=> NADP + H+ + dTDP | cytosol | 2.7.1.23 | AO080_RS07425 | -
methionyl aminopeptidase | H2O + gly-pro-L => Glycine + L-Proline | cytosol | - | (AO080_RS09115 and AO080_RS00940) or AO080_RS04610 | -
FACOAL150(anteiso) | ATP + CoA + fa4 => PPi + AMP + fa4coa | cytosol | 6.2.1.3 | AO080_RS11120 | -
8-methyl-trans-non-2-enoyl-ACP:NADP+ oxidoreductase (A-specific) | NADPH + H+ + 8-methyl-trans-non-2-enoyl-ACP => NADP + 8-methyl-nonanoyl-ACP | cytosol | 1.3.1.0 | AO080_RS11860 | -
8-methyl-nonanoyl-ACP:malonyl-[acyl-carrier-protein] C-acyltransferase (decarboxylating) | Malonyl-acyl-carrierprotein- + 8-methyl-nonanoyl-ACP => CO2 + ACP + 10-methyl-3-oxo-undecanoyl-ACP | cytosol | 2.3.1.0 | AO080_RS10025 and AO080_RS10585 and AO080_RS10000 | -
10-methyl-3-oxo-undecanoyl-ACP:NADP+ oxidoreductase | NADPH + H+ + 10-methyl-3-oxo-undecanoyl-ACP <=> NADP + 10-methyl-3-hydroxy-undecanoyl-ACP | cytosol | 1.1.1.0 | AO080_RS08475 and AO080_RS10995 and AO080_RS10005 | -
6-methyl-trans-hept-2-enoyl-ACP:NADP+ oxidoreductase (A-specific) | NADPH + H+ + 6-methyl-trans-hept-2-enoyl-ACP => NADP + 6-methyl-heptanoyl-ACP | cytosol | 1.3.1.0 | AO080_RS11860 | -
6-methyl-heptanoyl-ACP:malonyl-[acyl-carrier-protein] C-acyltransferase (decarboxylating) | Malonyl-acyl-carrierprotein- + 6-methyl-heptanoyl-ACP => CO2 + ACP + 8-methyl-3-oxo-nonanoyl-ACP | cytosol | 2.3.1.0 | AO080_RS10025 and AO080_RS10585 and AO080_RS10000 | -
8-methyl-3-oxo-nonanoyl-ACP:NADP+ oxidoreductase | NADPH + H+ + 8-methyl-3-oxo-nonanoyl-ACP <=> NADP + 8-methyl-3-hydroxy-nonanoyl-ACP | cytosol | 1.1.1.0 | AO080_RS08475 and AO080_RS10995 and AO080_RS10005 | -
NCAIR synthetase and NCAIR mutase | ATP + H2CO3 + AIR => ADP + Phosphate + H+ + 5'-Phosphoribosyl-4-carboxy-5-aminoimidazole | cytosol | - | AO080_RS05550 and AO080_RS05370 and AO080_RS05555 | -
isopentadecanoyl-lipoteichoic acid synthesis (n=24), unlinked, D-alanine substituted | 24 ATP + 24 D-Alanine + Isopentadecanoyllipoteichoic acid (n=24), linked, unsubstituted => 24 PPi + 24 AMP + 48 H+ + Isopentadecanoyllipoteichoic acid (n=24), linked, D-alanine substituted | cytosol | - | AO080_RS00590 | -
Acetyl-CoA:carbon-dioxide ligase (ADP-forming) | Acetyl-CoA + Carboxybiotin-carboxyl-carrier protein => Malonyl-CoA + Holo-[carboxylase] | cytosol | 6.4.1.2 | AO080_RS09975 and AO080_RS08275 and AO080_RS09980 and AO080_RS08280 | -
guanylate kinase (GMP:dATP) | H+ + dATP + GMP <=> GDP + dADP | cytosol | - | AO080_RS05205 and AO080_RS00515 | -
RNA transcription | => RNA transcription | cytosol | - | AO080_RS03480 and AO080_RS00695 and AO080_RS00690 and AO080_RS01955 and AO080_RS03485 and AO080_RS06205 and AO080_RS08800 and AO080_RS07720 and AO080_RS05900 and AO080_RS02600 and AO080_RS08000 and AO080_RS06840 and AO080_RS03815 | -
isotetradecanoyl-lipoteichoic acid synthesis (n=24), unlinked, D-alanine substituted | 24 ATP + 24 D-Alanine + Isotetradecanoyllipoteichoic acid (n=24), linked, unsubstituted => 24 PPi + 24 AMP + 48 H+ + Isotetradecanoyllipoteichoic acid (n=24), linked, D-alanine substituted | cytosol | - | AO080_RS00590 | -
aminopeptidase | H2O + Ala-Leu => L-Alanine + L-Leucine | cytosol | 3.4.13.18 | (AO080_RS09115 and AO080_RS00940) or AO080_RS04610 | -
myristoyl-lipoteichoic acid synthesis (n=24), linked, glucose substituted | 24 UDP-glucose + Myristoyllipoteichoic acid (n=24), linked, unsubstituted <=> 24 UDP + Myristoyllipoteichoic acid (n=24), linked, glucose substituted | cytosol | 2.4.1.52 | AO080_RS04920 and AO080_RS01165 and AO080_RS01170 | -
FACOAL170(anteiso) | ATP + CoA + fa12 => PPi + AMP + fa12coa | cytosol | 6.2.1.3 | AO080_RS11120 | -
Protein biosynthesis | => Protein biosynthesis | cytosol | - | AO080_RS03980 and AO080_RS03820 and AO080_RS03720 and AO080_RS09640 and AO080_RS04040 and AO080_RS09630 and AO080_RS07030 and AO080_RS09635 and AO080_RS10755 and AO080_RS05850 and AO080_RS03760 and AO080_RS00565 and AO080_RS00865 and AO080_RS03770 and AO080_RS03705 and AO080_RS04435 and AO080_RS03745 and AO080_RS03800 and AO080_RS01950 and AO080_RS00725 and AO080_RS06560 and AO080_RS03730 and AO080_RS09580 and AO080_RS03725 and AO080_RS06210 and AO080_RS03755 and AO080_RS03750 and AO080_RS08920 and AO080_RS06555 and AO080_RS04905 and AO080_RS00210 and AO080_RS10750 and AO080_RS04035 and AO080_RS05735 and AO080_RS03780 and AO080_RS03735 and AO080_RS01830 and AO080_RS01385 and AO080_RS08195 and AO080_RS10690 and AO080_RS03775 and AO080_RS05115 and AO080_RS03445 and AO080_RS03740 and AO080_RS04430 and AO080_RS10685 and AO080_RS03765 and AO080_RS06515 and AO080_RS04560 and AO080_RS03810 and AO080_RS04555 and AO080_RS06985 and AO080_RS03685 and AO080_RS00450 and AO080_RS10170 and AO080_RS03710 and AO080_RS07035 and AO080_RS03915 and AO080_RS08560 and AO080_RS05935 and AO080_RS03690 and AO080_RS00735 and AO080_RS03805 and AO080_RS03695 and AO080_RS03970 and AO080_RS08565 and AO080_RS01560 and AO080_RS03715 and AO080_RS03700 and AO080_RS04385 and AO080_RS03975 and AO080_RS06495 and AO080_RS01540 and AO080_RS06490 and AO080_RS04165 and AO080_RS05815 | -
Octodecanoyl-ACP:NADP+ oxidoreductase (A-specific) | NADPH + H+ + trans-Octodec-2-enoyl-ACP => NADP + Octodecanoyl-ACP | cytosol | 1.3.1.0 | AO080_RS11860 | -
palmitoyl-lipoteichoic acid synthesis (n=24), unlinked, D-alanine substituted | 24 ATP + 24 D-Alanine + Palmitoyllipoteichoic acid (n=24), linked, unsubstituted => 24 PPi + 24 AMP + 48 H+ + Palmitoyllipoteichoic acid (n=24), linked, D-alanine substituted | cytosol | - | AO080_RS00590 | -
4-methyl-trans-pent-2-enoyl-ACP:NADP+ oxidoreductase (A-specific) | NADPH + H+ + 4-methyl-trans-pent-2-enoyl-ACP => NADP + 4-methyl-pentanoyl-ACP | cytosol | 1.3.1.0 | AO080_RS11860 | -
4-methyl-pentanoyl-ACP:malonyl-[acyl-carrier-protein] C-acyltransferase (decarboxylating) | Malonyl-acyl-carrierprotein- + 4-methyl-pentanoyl-ACP => CO2 + ACP + 6-methyl-3-oxo-heptanoyl-ACP | cytosol | 2.3.1.0 | AO080_RS10000 and AO080_RS10025 and AO080_RS10585 | -
6-methyl-3-oxo-heptanoyl-ACP:NADP+ oxidoreductase | NADPH + H+ + 6-methyl-3-oxo-heptanoyl-ACP <=> NADP + 6-methyl-3-hydroxy-heptanoyl-ACP | cytosol | 1.1.1.0 | AO080_RS08475 and AO080_RS10995 and AO080_RS10005 | -
12-methyl-trans-tridec-2-enoyl-ACP:NADP+ oxidoreductase (A-specific) | NADPH + H+ + 12-methyl-trans-tridec-2-enoyl-ACP => NADP + 12-methyl-tridecanoyl-ACP | cytosol | 1.3.1.0 | AO080_RS11860 | -
12-methyl-tridecanoyl-ACP:malonyl-[acyl-carrier-protein] C-acyltransferase (decarboxylating) | Malonyl-acyl-carrierprotein- + 12-methyl-tridecanoyl-ACP => CO2 + ACP + 14-methyl-3-oxo-pentadecanoyl-ACP | cytosol | 2.3.1.0 | AO080_RS10025 and AO080_RS10585 and AO080_RS10000 | -
14-methyl-3-oxo-pentadecanoyl-ACP:NADP+ oxidoreductase | NADPH + H+ + 14-methyl-3-oxo-pentadecanoyl-ACP <=> NADP + 14-methyl-3-hydroxy-pentadecanoyl-ACP | cytosol | 1.1.1.0 | AO080_RS10995 and AO080_RS08475 and AO080_RS10005 | -
isohexadecanoyl-lipoteichoic acid synthesis (n=24), unlinked, D-alanine substituted | 24 ATP + 24 D-Alanine + Isohexadecanoyllipoteichoic acid (n=24), linked, unsubstituted => 24 PPi + 24 AMP + 48 H+ + Isohexadecanoyllipoteichoic acid (n=24), linked, D-alanine substituted | cytosol | - | AO080_RS00590 | -
anteisopentadecanoyl-lipoteichoic acid synthesis (n=24), linked, glucose substituted | 24 UDP-glucose + Anteisopentadecanoyllipoteichoic acid (n=24), linked, unsubstituted <=> 24 UDP + Anteisopentadecanoyllipoteichoic acid (n=24), linked, glucose substituted | cytosol | 2.4.1.52 | AO080_RS04920 and AO080_RS01170 and AO080_RS01165 | -
3-Oxooctodecanoyl-ACP:malonyl-[acyl-carrier-protein] C-acyltransferase (decarboxylating) | hexadecanoyl-acp + Malonyl-acyl-carrierprotein- => CO2 + ACP + 3-Oxooctodecanoyl-ACP | cytosol | 2.3.1.0 | AO080_RS10000 and AO080_RS10025 and AO080_RS10585 | -
3-Hydroxyoctodecanoyl-ACP:NADP+ oxidoreductase | NADPH + H+ + 3-Oxooctodecanoyl-ACP <=> NADP + 3-Hydroxyoctodecanoyl-ACP | cytosol | 1.1.1.0 | AO080_RS10995 and AO080_RS08475 and AO080_RS10005 | -
rxn04132 | H2O + 5-Hydroxyisourate => CO2 + H+ + (R)-Allantoin | cytosol | - | - | -
anteisopentadecanoyl-lipoteichoic acid synthesis (n=24), unlinked, D-alanine substituted | 24 ATP + 24 D-Alanine + Anteisopentadecanoyllipoteichoic acid (n=24), linked, unsubstituted => 24 PPi + 24 AMP + 47 H+ + Anteisopentadecanoyllipoteichoic acid (n=24), linked, D-alanine substituted | cytosol | - | AO080_RS00590 | -
D-mannose-6-phosphate aldose-ketose-isomerase | D-mannose-6-phosphate <=> D-fructose-6-phosphate | cytosol | 5.3.1.8 | AO080_RS03330 | -
ATP:D-fructose 6-phosphotransferase | ATP + D-Fructose <=> ADP + H+ + D-fructose-6-phosphate | cytosol | 2.7.1.1, 2.7.1.4 | AO080_RS02885 and AO080_RS07325 | -
D-glucose-6-phosphate aldose-ketose-isomerase | D-glucose-6-phosphate <=> D-fructose-6-phosphate | cytosol | 5.3.1.9 | AO080_RS10780 | -
FACOAL140(ISO) | ATP + CoA + fa1 => PPi + AMP + fa1coa | cytosol | 6.2.1.3 | AO080_RS11120 | -
isotetradecanoyl-lipoteichoic acid synthesis (n=24), linked, glucose substituted | 24 UDP-glucose + Isotetradecanoyllipoteichoic acid (n=24), linked, unsubstituted <=> 24 UDP + Isotetradecanoyllipoteichoic acid (n=24), linked, glucose substituted | cytosol | 2.4.1.52 | AO080_RS04920 and AO080_RS01170 and AO080_RS01165 | -
glycerol-3-phosphate: acyl-coa acyltransferase (16:0) | H+ + Glycerol-3-phosphate + Palmitoyl-CoA => CoA + 1-hexadecanoyl-sn-glycerol 3-phosphate | cytosol | 2.3.1.15 | AO080_RS07845 and AO080_RS05890 | -
palmitoyl-1-acylglycerol-3-phosphate O-acyltransferase | Palmitoyl-CoA + 1-hexadecanoyl-sn-glycerol 3-phosphate => CoA + 1,2-dihexadecanoyl-sn-glycerol 3-phosphate | cytosol | 2.3.1.51 | AO080_RS08935 | -
FACOAL170(ISO) | ATP + CoA + fa11 => PPi + AMP + fa11coa | cytosol | 6.2.1.3 | AO080_RS11120 | -
isohexadecanoyl-lipoteichoic acid synthesis (n=24), linked, glucose substituted | 24 UDP-glucose + Isohexadecanoyllipoteichoic acid (n=24), linked, unsubstituted <=> 24 UDP + Isohexadecanoyllipoteichoic acid (n=24), linked, glucose substituted | cytosol | 2.4.1.52 | AO080_RS04920 and AO080_RS01165 and AO080_RS01170 | -
FACOAL150(ISO) | ATP + CoA + fa3 => PPi + AMP + fa3coa | cytosol | 6.2.1.3 | AO080_RS11120 | -
Dihydrolipoamide:NAD+ oxidoreductase | NAD + Dihydrolipoamide <=> NADH + H+ + Lipoamide | cytosol | 1.8.1.4 | AO080_RS02020 | -
6-phospho-beta-D-glucosyl-(1->4)-D-glucose 6-phosphoglucohydrolase | H2O + cellobiose 6-phoshate => D-Glucose + D-glucose-6-phosphate | cytosol | 3.2.1.86 | AO080_RS01340 and AO080_RS11490 and AO080_RS02190 and AO080_RS06330 and AO080_RS01335 and AO080_RS06345 and AO080_RS08415 | -
D-glucose aldose-ketose-isomerase | D-Glucose <=> D-Fructose | cytosol | 5.3.1.5 | AO080_RS01665 | -
1,4-alpha-glucan-branching enzyme | Phosphate + Glycogen <=> Glucose-1-phosphate + glycogen(n-1) | cytosol | - | AO080_RS01595 | -
rxn04133 | H2O + 5-Hydroxyisourate => CO2 + H+ + Allantoin | cytosol | - | - | -
2-octaprenyl-6-methoxyphenol hydroxylase | O2 + 2-Octaprenyl-6-methoxyphenol => H2O + 2-Octaprenyl-6-methoxy-1,4-benzoquinone | cytosol | - | - | -
rxn12060 | 2 S-Adenosyl-homocysteine + 2 H+ + Theophylline => 2 S-Adenosyl-L-methionine + XAN | cytosol | - | - | -
Spermidine synthase | S-Adenosyl-L-methionine + Putrescine => CO2 + 5-Methylthioadenosine + Spermidine | cytosol | - | - | -
S-Adenosyl-L-methionine hydrolase | H+ + 5-Methylthioadenosine + L-Homoserine => H2O + S-Adenosyl-L-methionine | cytosol | 3.3.1.2 | - | -
rxn12008 | Isopentenyldiphosphate + all-trans-Heptaprenyl diphosphate => PPi + H+ + Farnesylfarnesylgeraniol | cytosol | 2.5.1.- | - | -
stearoyl-UDP-glucosyltransferase (monoglucosyl) | UDP-glucose + 1,2-Diacyl-sn-glycerol dioctadecanoyl => UDP + Monoglucosyl-1,2 distearoylglycerol | cytosol | - | - | -
stearoyl-UDP-glucosyltransferase (diglucosyl) | UDP-glucose + Monoglucosyl-1,2 distearoylglycerol => UDP + Diglucosyl-1,2 distearoylglycerol | cytosol | - | - | -
stearoyl-lipoteichoic acid synthesis (n=24), linked, unsubstituted | 24 CDPglycerol + Diglucosyl-1,2 distearoylglycerol => 24 CMP + 24 H+ + Stearoyllipoteichoic acid (n=24), linked, unsubstituted | cytosol | 2.7.8.12 | - | -
stearoyl-lipoteichoic acid synthesis (n=24), linked, glucose substituted | 24 UDP-glucose + Stearoyllipoteichoic acid (n=24), linked, unsubstituted <=> 24 UDP + Stearoyllipoteichoic acid (n=24), linked, glucose substituted | cytosol | 2.4.1.52 | AO080_RS04920 and AO080_RS01165 and AO080_RS01170 | -
stearoyl-lipoteichoic acid synthesis (n=24), unlinked, D-alanine substituted | 24 ATP + 24 D-Alanine + Stearoyllipoteichoic acid (n=24), linked, unsubstituted => 24 PPi + 24 AMP + 48 H+ + Stearoyllipoteichoic acid (n=24), linked, D-alanine substituted | cytosol | - | AO080_RS00590 | -
stearoyl-lipoteichoic acid synthesis (n=24), linked, N-acetylglucosamine substituted | 24 UDP-N-acetylglucosamine + Stearoyllipoteichoic acid (n=24), linked, unsubstituted => 24 UDP + Stearoyllipoteichoic acid (n=24), linked, N-acetyl-D-glucosamine | cytosol | 2.7.8.- | - | -
anteisoheptadecanoyl-UDP-glucosyltransferase (monoglucosyl) | UDP-glucose + 1,2-Dianteisoheptadecanoyl-sn-glycerol => UDP + Monoglucosyl-1,2 dianteisoheptadecanoylglycerol | cytosol | - | - | -
anteisoheptadecanoyl-UDP-glucosyltransferase (diglucosyl) | UDP-glucose + Monoglucosyl-1,2 dianteisoheptadecanoylglycerol => UDP + Diglucosyl-1,2 dianteisoheptadecanoylglycerol | cytosol | - | - | -
anteisoheptadecanoyl-lipoteichoic acid synthesis (n=24), linked, unsubstituted | 24 CDPglycerol + Diglucosyl-1,2 dianteisoheptadecanoylglycerol => 24 CMP + 24 H+ + Anteisoheptadecanoyllipoteichoic acid (n=24), linked, unsubstituted | cytosol | 2.7.8.12 | - | -
anteisoheptadecanoyl-lipoteichoic acid synthesis (n=24), linked, glucose substituted | 24 UDP-glucose + Anteisoheptadecanoyllipoteichoic acid (n=24), linked, unsubstituted <=> 24 UDP + Anteisoheptadecanoyllipoteichoic acid (n=24), linked, glucose substituted | cytosol | 2.4.1.52 | AO080_RS04920 and AO080_RS01165 and AO080_RS01170 | -
anteisoheptadecanoyl-lipoteichoic acid synthesis (n=24), unlinked, D-alanine substituted | 24 ATP + 24 D-Alanine + Anteisoheptadecanoyllipoteichoic acid (n=24), linked, unsubstituted => 24 PPi + 24 AMP + 48 H+ + Anteisoheptadecanoyllipoteichoic acid (n=24), linked, D-alanine substituted | cytosol | - | AO080_RS00590 | -
anteisoheptadecanoyl-lipoteichoic acid synthesis (n=24), linked, N-acetylglucosamine substituted | 24 UDP-N-acetylglucosamine + Anteisoheptadecanoyllipoteichoic acid (n=24), linked, unsubstituted => 24 UDP + Anteisoheptadecanoyllipoteichoic acid (n=24), linked, N-acetyl-D-glucosamine | cytosol | 2.7.8.- | - | -
CDP-glycerol:poly(glycerophosphate) glycerophosphotransferase | 45 CDPglycerol + N-Acetyl-beta-D-mannosaminyl-1,4-N-acetyl-D- glucosaminyldiphosphoundecaprenol => 45 CMP + 45 H+ + Prenol-45n teichoic acid | cytosol | 2.7.8.12 | - | -
Poly(glycerol-phosphate) alpha-glucosyltransferase | 45 UDP-glucose + Prenol-45n teichoic acid <=> 45 UDP + Prenol-45n teichoic acid-glucose substituted | cytosol | 2.4.1.52 | AO080_RS04920 and AO080_RS01165 and AO080_RS01170 | -
D-alanine-poly(phosphoribitol) ligase | 45 ATP + 45 D-Alanine + Prenol-45n teichoic acid => 45 PPi + 45 AMP + 90 H+ + Prenol-45n teichoic acid-alanine substituted | cytosol | 6.1.1.13 | AO080_RS00600 and AO080_RS00605 and AO080_RS00590 and AO080_RS00595 | -
Adenosine 3',5'-bisphosphate 3'-phosphohydrolase | H2O + Adenosine 3-5-bisphosphate => Phosphate + AMP | cytosol | 3.1.3.7 | - | -
TECA4S | H2O + 30 UDP-glucose + 30 UDP-N-acetyl-D-galactosamine => 30 UDP + 30 H+ + 30 UMP + tcam | cytosol | - | - | -
2-octaprenylphenol hydroxylase | O2 + 2 2-Octaprenylphenol => 2 2-Octaprenyl-6-hydroxyphenol | cytosol | - | - | -
2-dehydropantoate formaldehyde-lyase (3-methyl-2-oxobutanoate-forming) | Formaldehyde + 3-Methyl-2-oxobutanoate => 2-Dehydropantoate | cytosol | 2.1.2.11, 4.1.2.12 | - | -
(S)-2-methylbutanoyl-CoA:oxygen 2,3-oxidoreductase | 2 H2O + 2 Tiglyl-CoA => O2 + 2 2-Methylbutyryl-CoA | cytosol | 1.3.99.2 | - | -
isoheptadecanoyl-UDP-glucosyltransferase (monoglucosyl) | UDP-glucose + 1,2-Diisoheptadecanoyl-sn-glycerol => UDP + Monoglucosyl-1,2 diisoheptadecanoylglycerol | cytosol | - | - | -
isoheptadecanoyl-UDP-glucosyltransferase (diglucosyl) | UDP-glucose + Monoglucosyl-1,2 diisoheptadecanoylglycerol => UDP + Diglucosyl-1,2 diisoheptadecanoylglycerol | cytosol | - | - | -
isoheptadecanoyl-lipoteichoic acid synthesis (n=24), linked, unsubstituted | 24 CDPglycerol + Diglucosyl-1,2 diisoheptadecanoylglycerol => 24 CMP + 24 H+ + Isoheptadecanoyllipoteichoic acid (n=24), linked, unsubstituted | cytosol | 2.7.8.12 | - | -
isoheptadecanoyl-lipoteichoic acid synthesis (n=24), linked, glucose substituted | 24 UDP-glucose + Isoheptadecanoyllipoteichoic acid (n=24), linked, unsubstituted <=> 24 UDP + Isoheptadecanoyllipoteichoic acid (n=24), linked, glucose substituted | cytosol | 2.4.1.52 | AO080_RS04920 and AO080_RS01170 and AO080_RS01165 | -
isoheptadecanoyl-lipoteichoic acid synthesis (n=24), unlinked, D-alanine substituted | 24 ATP + 24 D-Alanine + Isoheptadecanoyllipoteichoic acid (n=24), linked, unsubstituted => 24 PPi + 24 AMP + 48 H+ + Isoheptadecanoyllipoteichoic acid (n=24), linked, D-alanine substituted | cytosol | - | AO080_RS00590 | -
isoheptadecanoyl-lipoteichoic acid synthesis (n=24), linked, N-acetylglucosamine substituted | 24 UDP-N-acetylglucosamine + Isoheptadecanoyllipoteichoic acid (n=24), linked, unsubstituted => 24 UDP + Isoheptadecanoyllipoteichoic acid (n=24), linked, N-acetyl-D-glucosamine | cytosol | 2.7.8.- | - | -
peptide-methionine:thioredoxin-disulfide S-oxidoreductase | H2O + trdox + Peptide-L-methionine <=> trdrd + Peptide-L-methionine (R)-S-oxide | cytosol | 1.8.4.12 | AO080_RS11695 and AO080_RS00035 | -
hydrogen peroxide reductase (thioredoxin) | H2O2 + trdrd => 2 H2O + trdox | cytosol | 1.11.1.- | AO080_RS07110 | -